Pathway: Metabolic pathways - Bacillus velezensis TrigoCor1448 (part 4 of 8)
KEGG pathway bamt01100
Organism: Bacillus velezensis TrigoCor1448 (Prokaryotes > Bacteria > Bacilli > Bacillus)
Derived from the reference map by orthology, which does not show that the pathway is active here.

C10-C20 isoprenoid biosynthesis, bacteria (module M00364, complete in this genome)
Step 1: Dimethylallyl diphosphate + Isopentenyl diphosphate <=> Geranyl diphosphate. Dimethylallyl diphosphate + Isopentenyl diphosphate <=> Diphosphate + Geranyl diphosphate (R01658, EC 2.5.1.1). Catalysed by geranylgeranyl diphosphate synthase, type II: AJ82_12815.
Step 2: Geranyl diphosphate + Isopentenyl diphosphate <=> trans,trans-Farnesyl diphosphate. Geranyl diphosphate + Isopentenyl diphosphate <=> Diphosphate + trans,trans-Farnesyl diphosphate (R02003, EC 2.5.1.10). Catalysed by geranylgeranyl diphosphate synthase, type II: AJ82_12815.
Step 3: trans,trans-Farnesyl diphosphate + Isopentenyl diphosphate <=> Geranylgeranyl diphosphate. trans,trans-Farnesyl diphosphate + Isopentenyl diphosphate <=> Diphosphate + Geranylgeranyl diphosphate (R02061, EC 2.5.1.29). Catalysed by geranylgeranyl diphosphate synthase, type II: AJ82_12815.

Proline biosynthesis, glutamate => proline (module M00015, complete in this genome)
Step 1: L-Glutamate <=> L-Glutamyl 5-phosphate. ATP + L-Glutamate <=> ADP + L-Glutamyl 5-phosphate (R00239, EC 2.7.2.11). Catalysed by glutamate 5-kinase: AJ82_07405, AJ82_10595.
Step 2: L-Glutamyl 5-phosphate <=> L-Glutamate 5-semialdehyde. L-Glutamate 5-semialdehyde + Orthophosphate + NADP+ <=> L-Glutamyl 5-phosphate + NADPH + H+ (R03313, EC 1.2.1.41). Catalysed by glutamate-5-semialdehyde dehydrogenase: AJ82_07410.
Step 3: L-Glutamate 5-semialdehyde <=> (S)-1-Pyrroline-5-carboxylate. L-Glutamate 5-semialdehyde <=> (S)-1-Pyrroline-5-carboxylate + H2O (R03314). Non-enzymatic.
Step 4: (S)-1-Pyrroline-5-carboxylate <=> L-Proline. Reaction R01251 (AJ82_10600, AJ82_12435), as in step 3 of module M00972.

UDP-Glc biosynthesis, Glc => UDP-Glc (module M00549, complete in this genome)
Step 1: alpha-D-Glucose <=> alpha-D-Glucose 6-phosphate. Reaction R01786 (AJ82_13120), as in step 1 of module M00001.
Step 2: alpha-D-Glucose 6-phosphate <=> D-Glucose 1-phosphate. D-Glucose 1-phosphate <=> alpha-D-Glucose 6-phosphate (R00959, EC 5.4.2.2). Catalysed by phosphoglucomutase: AJ82_05355.
Step 3: D-Glucose 1-phosphate <=> UDP-glucose. UTP + D-Glucose 1-phosphate <=> Diphosphate + UDP-glucose (R00289, EC 2.7.7.9). Catalysed by UTP--glucose-1-phosphate uridylyltransferase: AJ82_10400, AJ82_18530.

Assimilatory nitrate reduction, nitrate => ammonia (module M00531, complete in this genome)
Step 1: Nitrate <=> Nitrite. Nitrite + Acceptor + H2O <=> Nitrate + Reduced acceptor (R00798, EC 1.7.99.-). Catalysed by nitrate reductase / nitrite oxidoreductase, alpha subunit: narZ (AJ82_19435); nitrate reductase / nitrite oxidoreductase, beta subunit: narH (AJ82_19430); assimilatory nitrate reductase catalytic subunit: AJ82_01925; nitrate reductase gamma subunit: AJ82_19420.
Step 2: Nitrite <=> Ammonia. Ammonia + 3 NAD+ + 2 H2O <=> Nitrite + 3 NADH + 3 H+ (R00787, EC 1.7.1.4). Catalysed by nitrite reductase [NAD(P)H] small subunit: AJ82_01915; nitrite reductase [NAD(P)H] large subunit: AJ82_01920, AJ82_01930. Alternatively: Ammonia + 3 NADP+ + 2 H2O <=> Nitrite + 3 NADPH + 3 H+ (R00789, EC 1.7.1.4). Catalysed by nitrite reductase [NAD(P)H] small subunit: AJ82_01915; nitrite reductase [NAD(P)H] large subunit: AJ82_01920, AJ82_01930.

Phosphatidylethanolamine (PE) biosynthesis, PA => PS => PE (module M00093, complete in this genome)
Step 1: Phosphatidate <=> CDP-diacylglycerol. CTP + Phosphatidate <=> Diphosphate + CDP-diacylglycerol (R01799, EC 2.7.7.41). Catalysed by phosphatidate cytidylyltransferase: AJ82_09330.
Step 2: CDP-diacylglycerol <=> Phosphatidylserine. CDP-diacylglycerol + L-Serine <=> CMP + Phosphatidylserine (R01800, EC 2.7.8.8). Catalysed by CDP-diacylglycerol---serine O-phosphatidyltransferase: AJ82_01480.
Step 3: Phosphatidylserine <=> Phosphatidylethanolamine. Phosphatidylserine <=> Phosphatidylethanolamine + CO2 (R02055, EC 4.1.1.65). Catalysed by phosphatidylserine decarboxylase: AJ82_01490.

Arginine biosynthesis, ornithine => arginine (module M00844, complete in this genome)
Step 1: Carbamoyl phosphate + L-Ornithine <=> L-Citrulline. Carbamoyl phosphate + L-Ornithine <=> Orthophosphate + L-Citrulline (R01398, EC 2.1.3.3). Catalysed by ornithine carbamoyltransferase: AJ82_06325.
Step 2: L-Citrulline + L-Aspartate <=> N-(L-Arginino)succinate. ATP + L-Citrulline + L-Aspartate <=> AMP + Diphosphate + N-(L-Arginino)succinate (R01954, EC 6.3.4.5). Catalysed by argininosuccinate synthase: AJ82_14960.
Step 3: N-(L-Arginino)succinate <=> L-Arginine + Fumarate. N-(L-Arginino)succinate <=> Fumarate + L-Arginine (R01086, EC 4.3.2.1). Catalysed by argininosuccinate lyase: AJ82_14955.

Lipoic acid biosynthesis, animals and bacteria, octanoyl-ACP => dihydrolipoyl-H => dihydrolipoyl-E2 (module M00883, complete in this genome)
Step 1: Octanoyl-[acp] <=> [Glycine cleavage system H]-N6-octanoyl-L-lysine. Octanoyl-[acp] + Glycine cleavage system H <=> [Glycine cleavage system H]-N6-octanoyl-L-lysine + Acyl-carrier protein (R12428, EC 2.3.1.181). Catalysed by lipoyl(octanoyl) transferase: AJ82_12945.
Step 2: [Glycine cleavage system H]-N6-octanoyl-L-lysine <=> Dihydrolipoylprotein. [Glycine cleavage system H]-N6-octanoyl-L-lysine + [Fe-S] cluster scaffold protein carrying a [4Fe-4S]2+ cluster + 2 S-Adenosyl-L-methionine + 2 Reduced [2Fe-2S] ferredoxin + 8 H+ <=> Dihydrolipoylprotein + [Fe-S] cluster scaffold protein + 2 Hydrogen sulfide + 4 Fe2+ + 2 L-Methionine + 2 5'-Deoxyadenosine + 2 Oxidized [2Fe-2S] ferredoxin (R12424, EC 2.8.1.8). Catalysed by lipoyl synthase: AJ82_16660.
Step 3: Dihydrolipoylprotein <=> Enzyme N6-(dihydrolipoyl)lysine. Dihydrolipoylprotein + Lipoyl-carrier protein E2 <=> Glycine cleavage system H + Enzyme N6-(dihydrolipoyl)lysine (R12432, EC 2.3.1.204). Catalysed by lipoyl-[GcvH]:protein N-lipoyltransferase: AJ82_19655.

Cysteine biosynthesis, serine => cysteine (module M00021, complete in this genome)
Step 1: L-Serine <=> O-Acetyl-L-serine. L-Serine + Acetyl-CoA <=> O-Acetyl-L-serine + CoA (R00586, EC 2.3.1.30). Catalysed by serine O-acetyltransferase: AJ82_00580.
Step 2: O-Acetyl-L-serine + Hydrogen sulfide <=> L-Cysteine. O-Acetyl-L-serine + Hydrogen sulfide <=> L-Cysteine + Acetate (R00897, EC 2.5.1.47). Catalysed by cysteine synthase: AJ82_00455, AJ82_15330.

Phosphate acetyltransferase-acetate kinase pathway, acetyl-CoA => acetate (module M00579, complete in this genome)
Step 1: Acetyl-CoA <=> Acetyl phosphate. Acetyl-CoA + Orthophosphate <=> CoA + Acetyl phosphate (R00230, EC 2.3.1.8). Catalysed by phosphate acetyltransferase: eutD (AJ82_19670).
Step 2: Acetyl phosphate <=> Acetate. ATP + Acetate <=> ADP + Acetyl phosphate (R00315, EC 2.7.2.1). Catalysed by acetate kinase: AJ82_14975.

beta-Oxidation (module M00087, partly present)
Step 1: Palmitoyl-CoA <=> trans-Hexadec-2-enoyl-CoA. Reaction R01279. No gene is listed for this step.
Step 2: trans-Hexadec-2-enoyl-CoA <=> (S)-3-Hydroxyhexadecanoyl-CoA. (S)-3-Hydroxyhexadecanoyl-CoA <=> trans-Hexadec-2-enoyl-CoA + H2O (R04738, EC 4.2.1.17). Catalysed by enoyl-CoA hydratase: AJ82_14460.
Step 3: (S)-3-Hydroxyhexadecanoyl-CoA <=> 3-Oxopalmitoyl-CoA. (S)-3-Hydroxyhexadecanoyl-CoA + NAD+ <=> 3-Oxopalmitoyl-CoA + NADH + H+ (R04737, EC 1.1.1.35). Catalysed by 3-hydroxyacyl-CoA dehydrogenase: AJ82_16950.
Step 4: 3-Oxopalmitoyl-CoA <=> Tetradecanoyl-CoA + Acetyl-CoA. Tetradecanoyl-CoA + Acetyl-CoA <=> CoA + 3-Oxopalmitoyl-CoA (R03991, EC 2.3.1.16). Catalysed by acetyl-CoA acyltransferase: AJ82_16945.
Step 5: Tetradecanoyl-CoA <=> trans-Tetradec-2-enoyl-CoA. Reaction R03990. No gene is listed for this step.
Step 6: trans-Tetradec-2-enoyl-CoA <=> (S)-3-Hydroxytetradecanoyl-CoA. (S)-3-Hydroxytetradecanoyl-CoA <=> trans-Tetradec-2-enoyl-CoA + H2O (R04740, EC 4.2.1.17). Catalysed by enoyl-CoA hydratase: AJ82_14460.
Step 7: (S)-3-Hydroxytetradecanoyl-CoA <=> 3-Oxotetradecanoyl-CoA. (S)-3-Hydroxytetradecanoyl-CoA + NAD+ <=> 3-Oxotetradecanoyl-CoA + NADH (R04739, EC 1.1.1.35). Catalysed by 3-hydroxyacyl-CoA dehydrogenase: AJ82_16950.
Step 8: 3-Oxotetradecanoyl-CoA <=> Lauroyl-CoA + Acetyl-CoA. Lauroyl-CoA + Acetyl-CoA <=> CoA + 3-Oxotetradecanoyl-CoA (R03858, EC 2.3.1.16). Catalysed by acetyl-CoA acyltransferase: AJ82_16945.
Step 9: Lauroyl-CoA <=> 2-trans-Dodecenoyl-CoA. Reaction R03857. No gene is listed for this step.
Step 10: 2-trans-Dodecenoyl-CoA <=> (S)-3-Hydroxydodecanoyl-CoA. (S)-3-Hydroxydodecanoyl-CoA <=> 2-trans-Dodecenoyl-CoA + H2O (R04170, EC 4.2.1.17). Catalysed by enoyl-CoA hydratase: AJ82_14460.
Step 11: (S)-3-Hydroxydodecanoyl-CoA <=> 3-Oxododecanoyl-CoA. (S)-3-Hydroxydodecanoyl-CoA + NAD+ <=> 3-Oxododecanoyl-CoA + NADH + H+ (R04741, EC 1.1.1.35). Catalysed by 3-hydroxyacyl-CoA dehydrogenase: AJ82_16950.
Step 12: 3-Oxododecanoyl-CoA <=> Decanoyl-CoA + Acetyl-CoA. Decanoyl-CoA + Acetyl-CoA <=> CoA + 3-Oxododecanoyl-CoA (R04742, EC 2.3.1.16). Catalysed by acetyl-CoA acyltransferase: AJ82_16945.
Step 13: Decanoyl-CoA <=> trans-Dec-2-enoyl-CoA. Reaction R04754. No gene is listed for this step.
Step 14: trans-Dec-2-enoyl-CoA <=> (S)-Hydroxydecanoyl-CoA. (S)-Hydroxydecanoyl-CoA <=> trans-Dec-2-enoyl-CoA + H2O (R04744, EC 4.2.1.17). Catalysed by enoyl-CoA hydratase: AJ82_14460.
Step 15: (S)-Hydroxydecanoyl-CoA <=> 3-Oxodecanoyl-CoA. (S)-Hydroxydecanoyl-CoA + NAD+ <=> 3-Oxodecanoyl-CoA + NADH + H+ (R04743, EC 1.1.1.35). Catalysed by 3-hydroxyacyl-CoA dehydrogenase: AJ82_16950.
Step 16: 3-Oxodecanoyl-CoA <=> Octanoyl-CoA + Acetyl-CoA. Octanoyl-CoA + Acetyl-CoA <=> CoA + 3-Oxodecanoyl-CoA (R03778, EC 2.3.1.16). Catalysed by acetyl-CoA acyltransferase: AJ82_16945.
Step 17: Octanoyl-CoA <=> trans-Oct-2-enoyl-CoA. Reaction R03777. No gene is listed for this step.
Step 18: trans-Oct-2-enoyl-CoA <=> (S)-3-Hydroxyoctanoyl-CoA. (S)-3-Hydroxyoctanoyl-CoA <=> trans-Oct-2-enoyl-CoA + H2O (R04746, EC 4.2.1.17). Catalysed by enoyl-CoA hydratase: AJ82_14460.
Step 19: (S)-3-Hydroxyoctanoyl-CoA <=> 3-Oxooctanoyl-CoA. (S)-3-Hydroxyoctanoyl-CoA + NAD+ <=> 3-Oxooctanoyl-CoA + NADH + H+ (R04745, EC 1.1.1.35). Catalysed by 3-hydroxyacyl-CoA dehydrogenase: AJ82_16950.
Step 20: 3-Oxooctanoyl-CoA <=> Hexanoyl-CoA + Acetyl-CoA. Hexanoyl-CoA + Acetyl-CoA <=> CoA + 3-Oxooctanoyl-CoA (R04747, EC 2.3.1.16). Catalysed by acetyl-CoA acyltransferase: AJ82_16945.
Step 21: Hexanoyl-CoA <=> trans-Hex-2-enoyl-CoA. Reaction R04751. No gene is listed for this step.
Step 22: trans-Hex-2-enoyl-CoA <=> (S)-Hydroxyhexanoyl-CoA. Reaction R04749. No gene is listed for this step.
Step 23: (S)-Hydroxyhexanoyl-CoA <=> 3-Oxohexanoyl-CoA. (S)-Hydroxyhexanoyl-CoA + NAD+ <=> 3-Oxohexanoyl-CoA + NADH + H+ (R04748, EC 1.1.1.35). Catalysed by 3-hydroxyacyl-CoA dehydrogenase: AJ82_16950.
Step 24: 3-Oxohexanoyl-CoA <=> Butanoyl-CoA + Acetyl-CoA. Acetyl-CoA + Butanoyl-CoA <=> CoA + 3-Oxohexanoyl-CoA (R01177, EC 2.3.1.16, 2.3.1.9). Catalysed by acetyl-CoA C-acetyltransferase: AJ82_05925, AJ82_12710; acetyl-CoA acyltransferase: AJ82_16945.
Step 25: Butanoyl-CoA <=> Crotonoyl-CoA. Reaction R01175. No gene is listed for this step.
Step 26: Crotonoyl-CoA <=> (S)-3-Hydroxybutanoyl-CoA. (S)-3-Hydroxybutanoyl-CoA <=> Crotonoyl-CoA + H2O (R03026, EC 4.2.1.150, 4.2.1.17). Catalysed by short-chain-enoyl-CoA hydratase: AJ82_10415; enoyl-CoA hydratase: AJ82_14460.
Step 27: (S)-3-Hydroxybutanoyl-CoA <=> Acetoacetyl-CoA. (S)-3-Hydroxybutanoyl-CoA + NAD+ <=> Acetoacetyl-CoA + NADH + H+ (R01975, EC 1.1.1.35). Catalysed by 3-hydroxyacyl-CoA dehydrogenase: AJ82_16950.
Step 28: Acetoacetyl-CoA <=> Acetyl-CoA. 2 Acetyl-CoA <=> CoA + Acetoacetyl-CoA (R00238, EC 2.3.1.16, 2.3.1.9). Catalysed by acetyl-CoA C-acetyltransferase: AJ82_05925, AJ82_12710; acetyl-CoA acyltransferase: AJ82_16945.

Heme biosynthesis, plants and bacteria, glutamate => heme (module M00121, partly present)
Step 1: L-Glutamate <=> L-Glutamyl-tRNA(Glu). tRNA(Glu) + L-Glutamate + ATP <=> L-Glutamyl-tRNA(Glu) + Diphosphate + AMP (R05578, EC 6.1.1.24). Catalysed by nondiscriminating glutamyl-tRNA synthetase: AJ82_00570.
Step 2: L-Glutamyl-tRNA(Glu) <=> (S)-4-Amino-5-oxopentanoate. Reaction R04109 (AJ82_14245), as in step 1 of module M00926.
Step 3: (S)-4-Amino-5-oxopentanoate <=> 5-Aminolevulinate. Reaction R02272 (AJ82_04905, AJ82_14220), as in step 2 of module M00926.
Step 4: 5-Aminolevulinate <=> Porphobilinogen. Reaction R00036 (AJ82_14225), as in step 3 of module M00926.
Step 5: Porphobilinogen <=> Hydroxymethylbilane. Reaction R00084 (AJ82_14235), as in step 4 of module M00926.
Step 6: Hydroxymethylbilane <=> Uroporphyrinogen III. Reaction R03165 (AJ82_06905, AJ82_14230), as in step 5 of module M00926.
Step 7: Uroporphyrinogen III <=> Coproporphyrinogen III. Reaction R03197 (AJ82_05820), as in step 6 of module M00926.
Step 8: Coproporphyrinogen III <=> Protoporphyrinogen IX. Coproporphyrinogen III + 2 S-Adenosyl-L-methionine <=> Protoporphyrinogen IX + 2 CO2 + 2 L-Methionine + 2 5'-Deoxyadenosine (R06895, EC 1.3.98.3). Catalysed by oxygen-independent coproporphyrinogen III oxidase: AJ82_05645, AJ82_13445.
Step 9: Protoporphyrinogen IX <=> Protoporphyrin. Protoporphyrinogen IX + 3 Oxygen <=> Protoporphyrin + 3 Hydrogen peroxide (R03222, EC 1.3.3.4). Catalysed by protoporphyrinogen/coproporphyrinogen III oxidase: AJ82_05830.
Step 10: Protoporphyrin <=> Heme. Protoporphyrin + Fe2+ <=> Heme + 2 H+ (R00310, EC 4.98.1.1). Catalysed by protoporphyrin/coproporphyrin ferrochelatase: AJ82_05825.

Lysine biosynthesis, succinyl-DAP pathway, aspartate => lysine (module M00016, partly present)
Step 1: L-Aspartate <=> 4-Phospho-L-aspartate. Reaction R00480 (AJ82_02220, AJ82_09440, AJ82_14425), as in step 1 of module M00525.
Step 2: 4-Phospho-L-aspartate <=> L-Aspartate 4-semialdehyde. Reaction R02291 (AJ82_09435), as in step 2 of module M00525.
Step 3: L-Aspartate 4-semialdehyde <=> (2S,4S)-4-Hydroxy-2,3,4,5-tetrahydrodipicolinate. Reaction R10147 (AJ82_03145, AJ82_09445), as in step 3 of module M00525.
Step 4: (2S,4S)-4-Hydroxy-2,3,4,5-tetrahydrodipicolinate <=> 2,3,4,5-Tetrahydrodipicolinate. Reaction R04198 (AJ82_11720), as in step 4 of module M00525. Alternatively: Reaction R04199 (AJ82_11720), as in step 4 of module M00525.
Step 5: 2,3,4,5-Tetrahydrodipicolinate <=> N-Succinyl-2-L-amino-6-oxoheptanedioate. Reaction R04365. No gene is listed for this step.
Step 6: N-Succinyl-2-L-amino-6-oxoheptanedioate <=> N-Succinyl-LL-2,6-diaminoheptanedioate. N-Succinyl-LL-2,6-diaminoheptanedioate + 2-Oxoglutarate <=> N-Succinyl-2-L-amino-6-oxoheptanedioate + L-Glutamate (R04475, EC 2.6.1.17). Catalysed by acetylornithine/N-succinyldiaminopimelate aminotransferase: argD.
Step 7: N-Succinyl-LL-2,6-diaminoheptanedioate <=> LL-2,6-Diaminoheptanedioate. N-Succinyl-LL-2,6-diaminoheptanedioate + H2O <=> Succinate + LL-2,6-Diaminoheptanedioate (R02734, EC 3.5.1.18). Catalysed by succinyl-diaminopimelate desuccinylase: AJ82_15335.
Step 8: LL-2,6-Diaminoheptanedioate <=> meso-2,6-Diaminoheptanedioate. Reaction R02735 (AJ82_16570), as in step 8 of module M00525.
Step 9: meso-2,6-Diaminoheptanedioate <=> L-Lysine. Reaction R00451 (AJ82_12205), as in step 9 of module M00525.

Histidine biosynthesis, PRPP => histidine (module M00026, partly present)
Step 1: 5-Phospho-alpha-D-ribose 1-diphosphate <=> 1-(5-Phospho-D-ribosyl)-ATP. 1-(5-Phospho-D-ribosyl)-ATP + Diphosphate <=> ATP + 5-Phospho-alpha-D-ribose 1-diphosphate (R01071, EC 2.4.2.17). Catalysed by ATP phosphoribosyltransferase: AJ82_18175; ATP phosphoribosyltransferase regulatory subunit: AJ82_18180.
Step 2: 1-(5-Phospho-D-ribosyl)-ATP <=> Phosphoribosyl-AMP. Reaction R04035. No gene is listed for this step.
Step 3: Phosphoribosyl-AMP <=> 5-(5-Phospho-D-ribosylaminoformimino)-1-(5-phosphoribosyl)-imidazole-4-carboxamide. Reaction R04037. No gene is listed for this step.
Step 4: 5-(5-Phospho-D-ribosylaminoformimino)-1-(5-phosphoribosyl)-imidazole-4-carboxamide <=> N-(5'-Phospho-D-1'-ribulosylformimino)-5-amino-1-(5''-phospho-D-ribosyl)-4-imidazolecarboxamide (R04640, EC 5.3.1.16). Catalysed by phosphoribosylformimino-5-aminoimidazole carboxamide ribotide isomerase: AJ82_18155.
Step 5: N-(5'-Phospho-D-1'-ribulosylformimino)-5-amino-1-(5''-phospho-D-ribosyl)-4-imidazolecarboxamide <=> D-erythro-1-(Imidazol-4-yl)glycerol 3-phosphate. N-(5'-Phospho-D-1'-ribulosylformimino)-5-amino-1-(5''-phospho-D-ribosyl)-4-imidazolecarboxamide + L-Glutamine <=> D-erythro-1-(Imidazol-4-yl)glycerol 3-phosphate + 1-(5'-Phosphoribosyl)-5-amino-4-imidazolecarboxamide + L-Glutamate (R04558, EC 4.3.2.10). Catalysed by imidazole glycerol-phosphate synthase subunit HisF: AJ82_18150; imidazole glycerol-phosphate synthase subunit HisH: AJ82_18160.
Step 6: D-erythro-1-(Imidazol-4-yl)glycerol 3-phosphate <=> 3-(Imidazol-4-yl)-2-oxopropyl phosphate. D-erythro-1-(Imidazol-4-yl)glycerol 3-phosphate <=> 3-(Imidazol-4-yl)-2-oxopropyl phosphate + H2O (R03457, EC 4.2.1.19). Catalysed by imidazoleglycerol-phosphate dehydratase: hisB (AJ82_18165).
Step 7: 3-(Imidazol-4-yl)-2-oxopropyl phosphate <=> L-Histidinol phosphate. L-Histidinol phosphate + 2-Oxoglutarate <=> 3-(Imidazol-4-yl)-2-oxopropyl phosphate + L-Glutamate (R03243, EC 2.6.1.9). Catalysed by histidinol-phosphate aminotransferase: AJ82_11795.
Step 8: L-Histidinol phosphate <=> L-Histidinol. L-Histidinol phosphate + H2O <=> L-Histidinol + Orthophosphate (R03013, EC 3.1.3.15). Catalysed by histidinol-phosphatase (PHP family): AJ82_15065.
Step 9: L-Histidinol <=> L-Histidinal. L-Histidinol + NAD+ <=> L-Histidinal + NADH + H+ (R03012, EC 1.1.1.23). Catalysed by histidinol dehydrogenase: AJ82_18170.
Step 10: L-Histidinal <=> L-Histidine. L-Histidinal + H2O + NAD+ <=> L-Histidine + NADH + H+ (R01163, EC 1.1.1.23). Catalysed by histidinol dehydrogenase: AJ82_18170.

Pimeloyl-ACP biosynthesis, BioC-BioH pathway, malonyl-ACP => pimeloyl-ACP (module M00572, partly present)
Step 1: Malonyl-[acyl-carrier protein] <=> Malonyl-[acp] methyl ester. Reaction R09543. No gene is listed for this step.
Step 2: Malonyl-[acp] methyl ester <=> 3-Ketoglutaryl-[acp] methyl ester. Malonyl-[acp] methyl ester + Malonyl-[acyl-carrier protein] <=> 3-Ketoglutaryl-[acp] methyl ester + CO2 + Acyl-carrier protein (R10115, EC 2.3.1.179). Catalysed by 3-oxoacyl-[acyl-carrier-protein] synthase II: AJ82_03355, AJ82_06375.
Step 3: 3-Ketoglutaryl-[acp] methyl ester <=> 3-Hydroxyglutaryl-[acp] methyl ester. 3-Ketoglutaryl-[acp] methyl ester + NADPH + H+ <=> 3-Hydroxyglutaryl-[acp] methyl ester + NADP+ (R10116, EC 1.1.1.100). Catalysed by 3-oxoacyl-[acyl-carrier protein] reductase: AJ82_09005, AJ82_09500, AJ82_12490, fabG.
Step 4: 3-Hydroxyglutaryl-[acp] methyl ester <=> Enoylglutaryl-[acp] methyl ester. 3-Hydroxyglutaryl-[acp] methyl ester <=> Enoylglutaryl-[acp] methyl ester + H2O (R10117, EC 4.2.1.59). Catalysed by 3-hydroxyacyl-[acyl-carrier-protein] dehydratase: AJ82_02350, AJ82_18940.
Step 5: Enoylglutaryl-[acp] methyl ester <=> Glutaryl-[acp] methyl ester. Enoylglutaryl-[acp] methyl ester + NADPH + H+ <=> Glutaryl-[acp] methyl ester + NADP+ (R10118, EC 1.3.1.10). Catalysed by enoyl-[acyl-carrier protein] reductase I: AJ82_06590.
Step 6: Glutaryl-[acp] methyl ester <=> 3-Ketopimeloyl-[acp] methyl ester. Glutaryl-[acp] methyl ester + Malonyl-[acyl-carrier protein] <=> 3-Ketopimeloyl-[acp] methyl ester + CO2 + Acyl-carrier protein (R10119, EC 2.3.1.179). Catalysed by 3-oxoacyl-[acyl-carrier-protein] synthase II: AJ82_03355, AJ82_06375.
Step 7: 3-Ketopimeloyl-[acp] methyl ester <=> 3-Hydroxypimeloyl-[acp] methyl ester. 3-Ketopimeloyl-[acp] methyl ester + NADPH + H+ <=> 3-Hydroxypimeloyl-[acp] methyl ester + NADP+ (R10120, EC 1.1.1.100). Catalysed by 3-oxoacyl-[acyl-carrier protein] reductase: AJ82_09005, AJ82_09500, AJ82_12490, fabG.
Step 8: 3-Hydroxypimeloyl-[acp] methyl ester <=> Enoylpimeloyl-[acp] methyl ester. 3-Hydroxypimeloyl-[acp] methyl ester <=> Enoylpimeloyl-[acp] methyl ester + H2O (R10121, EC 4.2.1.59). Catalysed by 3-hydroxyacyl-[acyl-carrier-protein] dehydratase: AJ82_02350, AJ82_18940.
Step 9: Enoylpimeloyl-[acp] methyl ester <=> Pimeloyl-[acyl-carrier protein] methyl ester. Enoylpimeloyl-[acp] methyl ester + NADPH + H+ <=> Pimeloyl-[acyl-carrier protein] methyl ester + NADP+ (R10122, EC 1.3.1.10). Catalysed by enoyl-[acyl-carrier protein] reductase I: AJ82_06590.
Step 10: Pimeloyl-[acyl-carrier protein] methyl ester <=> Pimeloyl-[acyl-carrier protein]. Reaction R09725. No gene is listed for this step.

Tryptophan biosynthesis, chorismate => tryptophan (module M00023, partly present)
Step 1: Chorismate <=> Anthranilate. Chorismate + Ammonia <=> Anthranilate + Pyruvate + H2O (R00985, EC 4.1.3.27). Catalysed by anthranilate synthase component I: AJ82_11825. Alternatively: Chorismate + L-Glutamine <=> Anthranilate + Pyruvate + L-Glutamate (R00986, EC 4.1.3.27). Catalysed by anthranilate synthase component I: AJ82_11825.
Step 2: Anthranilate <=> N-(5-Phospho-D-ribosyl)anthranilate. N-(5-Phospho-D-ribosyl)anthranilate + Diphosphate <=> Anthranilate + 5-Phospho-alpha-D-ribose 1-diphosphate (R01073, EC 2.4.2.18). Catalysed by anthranilate phosphoribosyltransferase: trpD (AJ82_11820).
Step 3: N-(5-Phospho-D-ribosyl)anthranilate <=> 1-(2-Carboxyphenylamino)-1-deoxy-D-ribulose 5-phosphate (R03509, EC 5.3.1.24). Catalysed by phosphoribosylanthranilate isomerase: AJ82_11810.
Step 4: 1-(2-Carboxyphenylamino)-1-deoxy-D-ribulose 5-phosphate <=> Indoleglycerol phosphate. 1-(2-Carboxyphenylamino)-1-deoxy-D-ribulose 5-phosphate <=> Indoleglycerol phosphate + CO2 + H2O (R03508, EC 4.1.1.48). Catalysed by indole-3-glycerol phosphate synthase: AJ82_11815.
Step 5: Indoleglycerol phosphate <=> L-Tryptophan. L-Serine + Indoleglycerol phosphate <=> L-Tryptophan + D-Glyceraldehyde 3-phosphate + H2O (R02722, EC 4.2.1.20). Catalysed by tryptophan synthase alpha chain: AJ82_11800; tryptophan synthase beta chain: AJ82_11805.

De novo pyrimidine biosynthesis, glutamine (+ PRPP) => UMP (module M00051, partly present)
Step 1: L-Glutamine <=> Carbamoyl phosphate. 2 ATP + L-Glutamine + HCO3- + H2O <=> 2 ADP + Orthophosphate + L-Glutamate + Carbamoyl phosphate (R00575, EC 6.3.5.5). Catalysed by carbamoyl-phosphate synthase large subunit: AJ82_06320, AJ82_08785; carbamoyl-phosphate synthase small subunit: AJ82_06315, AJ82_08780.
Step 2: Carbamoyl phosphate <=> N-Carbamoyl-L-aspartate. Carbamoyl phosphate + L-Aspartate <=> Orthophosphate + N-Carbamoyl-L-aspartate (R01397, EC 2.1.3.2). Catalysed by aspartate carbamoyltransferase catalytic subunit: AJ82_08770.
Step 3: N-Carbamoyl-L-aspartate <=> (S)-Dihydroorotate. (S)-Dihydroorotate + H2O <=> N-Carbamoyl-L-aspartate (R01993, EC 3.5.2.3). Catalysed by dihydroorotase: AJ82_08775.
Step 4: (S)-Dihydroorotate <=> Orotate. (S)-Dihydroorotate + NAD+ <=> Orotate + H+ + NADH (R01869, EC 1.3.1.14). Catalysed by dihydroorotate dehydrogenase electron transfer subunit: AJ82_08790; dihydroorotate dehydrogenase (NAD+) catalytic subunit: AJ82_08795.
Step 5: Orotate + 5-Phospho-alpha-D-ribose 1-diphosphate <=> Orotidine 5'-phosphate. Orotidine 5'-phosphate + Diphosphate <=> Orotate + 5-Phospho-alpha-D-ribose 1-diphosphate (R01870, EC 2.4.2.10). Catalysed by orotate phosphoribosyltransferase: AJ82_08805.
Step 6: Orotidine 5'-phosphate <=> UMP. Orotidine 5'-phosphate <=> UMP + CO2 (R00965, EC 4.1.1.23). Catalysed by orotidine-5'-phosphate decarboxylase: AJ82_08800.

Leucine degradation, leucine => acetoacetate + acetyl-CoA (module M00036, partly present)
Step 1: L-Leucine <=> 4-Methyl-2-oxopentanoate. L-Leucine + 2-Oxoglutarate <=> 4-Methyl-2-oxopentanoate + L-Glutamate (R01090, EC 2.6.1.42). Catalysed by branched-chain amino acid aminotransferase: AJ82_01515, AJ82_20175.
Step 2: 4-Methyl-2-oxopentanoate + Enzyme N6-(lipoyl)lysine => [Dihydrolipoyllysine-residue (2-methylpropanoyl)transferase] S-(3-methylbutanoyl)dihydrolipoyllysine. 4-Methyl-2-oxopentanoate + Thiamin diphosphate <=> 3-Methyl-1-hydroxybutyl-ThPP + CO2 (R07601, EC 1.2.4.4). Catalysed by 2-oxoisovalerate dehydrogenase E1 component subunit alpha: AJ82_12650; 2-oxoisovalerate dehydrogenase E1 component subunit beta: AJ82_12645. Then: 3-Methyl-1-hydroxybutyl-ThPP + Enzyme N6-(lipoyl)lysine <=> [Dihydrolipoyllysine-residue (2-methylpropanoyl)transferase] S-(3-methylbutanoyl)dihydrolipoyllysine + Thiamin diphosphate (R07602, EC 1.2.4.4). Catalysed by 2-oxoisovalerate dehydrogenase E1 component subunit alpha: AJ82_12650; 2-oxoisovalerate dehydrogenase E1 component subunit beta: AJ82_12645.
Step 3: [Dihydrolipoyllysine-residue (2-methylpropanoyl)transferase] S-(3-methylbutanoyl)dihydrolipoyllysine <=> 3-Methylbutanoyl-CoA + Enzyme N6-(dihydrolipoyl)lysine. 3-Methylbutanoyl-CoA + Enzyme N6-(dihydrolipoyl)lysine <=> CoA + [Dihydrolipoyllysine-residue (2-methylpropanoyl)transferase] S-(3-methylbutanoyl)dihydrolipoyllysine (R04097, EC 2.3.1.168). Catalysed by 2-oxoisovalerate dehydrogenase E2 component (dihydrolipoyl transacylase): AJ82_12640.
Step 4: Enzyme N6-(dihydrolipoyl)lysine <=> Enzyme N6-(lipoyl)lysine. Reaction R07618 (acoL, AJ82_08290, AJ82_12655), as in step 6 of module M00009.
Step 5: From the product of step 3: 3-Methylbutanoyl-CoA <=> 3-Methylcrotonyl-CoA. Reaction R04095. No gene is listed for this step.
Step 6: 3-Methylcrotonyl-CoA <=> 3-Methylglutaconyl-CoA. Reaction R04138. No gene is listed for this step.
Step 7: 3-Methylglutaconyl-CoA <=> (S)-3-Hydroxy-3-methylglutaryl-CoA. Reaction R02085. No gene is listed for this step.
Step 8: (S)-3-Hydroxy-3-methylglutaryl-CoA <=> Acetoacetate. (S)-3-Hydroxy-3-methylglutaryl-CoA <=> Acetyl-CoA + Acetoacetate (R01360, EC 4.1.3.4). Catalysed by hydroxymethylglutaryl-CoA lyase: AJ82_10420.

Glucuronate degradation, glucuronate => pyruvate + glyceraldehyde-3P (module M00061, partly present)
Step 1: D-Glucuronate <=> D-Fructuronate (R01482, EC 5.3.1.12). Catalysed by glucuronate isomerase: AJ82_06950.
Step 2: D-Fructuronate <=> D-Mannonate. Reaction R02454. No gene is listed for this step.
Step 3: D-Mannonate <=> 2-Dehydro-3-deoxy-D-gluconate. D-Mannonate <=> 2-Dehydro-3-deoxy-D-gluconate + H2O (R05606, EC 4.2.1.8). Catalysed by mannonate dehydratase: AJ82_10230.
Step 4: 2-Dehydro-3-deoxy-D-gluconate <=> 2-Dehydro-3-deoxy-6-phospho-D-gluconate. Reaction R01541 (AJ82_10215), as in step 4 of module M00631.
Step 5: 2-Dehydro-3-deoxy-6-phospho-D-gluconate <=> Pyruvate + D-Glyceraldehyde 3-phosphate. Reaction R05605 (AJ82_10225), as in step 5 of module M00631.

Ketone body biosynthesis, acetyl-CoA => acetoacetate/3-hydroxybutyrate/acetone (module M00088, partly present)
Step 1: Acetyl-CoA <=> Acetoacetyl-CoA. Reaction R00238 (AJ82_05925, AJ82_12710, AJ82_16945), as in step 28 of module M00087.
Step 2: Acetoacetyl-CoA + Acetyl-CoA <=> (S)-3-Hydroxy-3-methylglutaryl-CoA. Reaction R01978. No gene is listed for this step.
Step 3: (S)-3-Hydroxy-3-methylglutaryl-CoA <=> Acetoacetate + Acetyl-CoA. Reaction R01360 (AJ82_10420), as in step 8 of module M00036.
Step 4: Acetoacetate <=> (R)-3-Hydroxybutanoate. (R)-3-Hydroxybutanoate + NAD+ <=> Acetoacetate + NADH + H+ (R01361, EC 1.1.1.30). Catalysed by 3-hydroxybutyrate dehydrogenase: AJ82_10345, AJ82_21340.
Step 5: From the product of step 3: Acetoacetate <=> Acetone. Acetoacetate <=> Acetone + CO2 (R01366, EC 4.1.1.4). Catalysed by acetoacetate decarboxylase: AJ82_16990.

Adenine ribonucleotide degradation, AMP => Urate (module M00958, partly present)
Step 1: AMP <=> IMP. Reaction R00181. No gene is listed for this step.
Step 2: IMP <=> Inosine. IMP + H2O <=> Inosine + Orthophosphate (R01126, EC 3.1.3.5). Catalysed by 5'-nucleotidase: AJ82_05290; 2',3'-cyclic-nucleotide 2'-phosphodiesterase / 3'-nucleotidase / 5'-nucleotidase: cpdB (AJ82_04475).
Step 3: From the substrate of step 1: AMP <=> Adenosine. AMP + H2O <=> Adenosine + Orthophosphate (R00183, EC 3.1.3.5). Catalysed by 5'-nucleotidase: AJ82_05290; 2',3'-cyclic-nucleotide 2'-phosphodiesterase / 3'-nucleotidase / 5'-nucleotidase: cpdB.
Step 4: Adenosine <=> Inosine. Adenosine + H2O <=> Inosine + Ammonia (R01560, EC 3.5.4.4). Catalysed by purine-nucleoside/S-methyl-5'-thioadenosine phosphorylase / adenosine deaminase: AJ82_08695.
Step 5: Inosine <=> Hypoxanthine. Inosine + Orthophosphate <=> Hypoxanthine + alpha-D-Ribose 1-phosphate (R01863, EC 2.4.2.1). Catalysed by purine-nucleoside phosphorylase: AJ82_12265; purine-nucleoside phosphorylase: AJ82_11030; purine-nucleoside/S-methyl-5'-thioadenosine phosphorylase / adenosine deaminase: AJ82_08695.
Step 6: Hypoxanthine <=> Xanthine. Reaction R01768 or R01769. No gene is listed for this step.
Step 7: Xanthine <=> Urate. Reaction R02103 or R02107. No gene is listed for this step.

Phenylalanine biosynthesis, chorismate => phenylpyruvate => phenylalanine (module M00024, partly present)
Step 1: Chorismate <=> Prephenate (R01715, EC 5.4.99.5). Catalysed by chorismate mutase: AJ82_11830; chorismate mutase: AJ82_14100; 3-deoxy-7-phosphoheptulonate synthase / chorismate mutase: AJ82_15220.
Step 2: Prephenate <=> Phenylpyruvate. Prephenate <=> Phenylpyruvate + H2O + CO2 (R01373, EC 4.2.1.51). Catalysed by prephenate dehydratase: AJ82_14095.
